A KEGG organism pathway
Organism: Enterobacter hormaechei NCTC 9394 (Prokaryotes > Bacteria > Enterobacteria > Enterobacter)
The steps and any description are KEGG's general ones. This genome's genes are matched to them by orthology.

## Genes
ENC_28560: Flagellin and related hook-associated proteins [K02406]
ENC_03000: P pilus assembly protein, pilin FimA [K07345]
ENC_03040: P pilus assembly protein, pilin FimA [K07345]
ENC_03260: P pilus assembly protein, pilin FimA [K07345]
ENC_04140: P pilus assembly protein, pilin FimA [K07345]
ENC_13810: P pilus assembly protein, pilin FimA [K07345]
ENC_13860: P pilus assembly protein, pilin FimA [K07345]
ENC_19340: P pilus assembly protein, pilin FimA [K07345]
ENC_19370: P pilus assembly protein, pilin FimA [K07345]
ENC_33250: P pilus assembly protein, pilin FimA [K07345]
ENC_33300: P pilus assembly protein, pilin FimA [K07345]
ENC_46660: P pilus assembly protein, pilin FimA [K07345]
ENC_47670: P pilus assembly protein, pilin FimA [K07345]
ENC_47700: P pilus assembly protein, pilin FimA [K07345]

The pathway described above: Shigellosis - Enterobacter hormaechei NCTC 9394
KEGG pathway eclo05131
Class: Human Diseases > Infectious disease: bacterial
